Porphyrin and chlorophyll metabolism in Fusobacterium varium ATCC 27725
Subsystem of 469618.10 (emmamglass/ProbioticsAndWomensHealth), a genome-scale metabolic model of Fusobacterium varium ATCC 27725. It holds 39 reactions and 50 genes.
The model file names no subsystems; reactions are grouped by the subsystem or pathway that their identifiers have in BiGG, VMH, KEGG or MetaCyc, so a group may be only a fragment of its pathway.
The model names genes by KEGG entries, such as fva:FV113G1_01270. These are probably homologs, not this organism's own genes.

1. (S)-4-Amino-5-oxopentanoate 4,5-aminomutase, EC 5.4.3.8
   L-Glutamate1-semialdehyde ⇌ 5-Aminolevulinate  (cytosol)
   Genes: fva:FV113G1_01270 or dsx:GD604_01420

2. 5-Aminolevulinate hydro-lyase(adding 5-aminolevulinate and, EC 4.2.1.24
   2 5-Aminolevulinate → Porphobilinogen + 2 H2O + H+  (cytosol)
   Genes: fva:FV113G1_01280

3. (4-[2-carboxyethyl]-3-[carboxymethyl]pyrrol-2-yl)methyltransferase (hydrolysing), EC 2.5.1.61, 4.3.1.8
   H2O + 4 Porphobilinogen → 4 NH3 + Hydroxymethylbilane  (cytosol)
   Genes: fva:FV113G1_01300

4. Hydroxymethylbilane hydro-lyase(cyclizing), EC 4.2.1.75
   Hydroxymethylbilane ⇌ UroporphyrinogenIII + H2O  (cytosol)
   Genes: ful:C4N20_05705

5. Uroporphyrinogen Methyltransferase, EC 2.1.1.107
   2 S-Adenosyl-L-methionine + UroporphyrinogenIII ⇌ Precorrin 2 + 2 S-Adenosyl-homocysteine + H+  (cytosol)
   Genes: ful:C4N20_05705

6. S-Adenosyl-L-Methionine:Cobalt-Precorrin-5B (C1)-Methyltransferase, EC 2.1.1.195
   S-Adenosyl-L-methionine + Cobalt-precorrin 5B ⇌ S-Adenosyl-homocysteine + Cobalt-precorrin 6 + H+  (cytosol)
   Genes: pth:PTH_0951 or fva:FV113G1_14500 or shi:Shel_21220 or fpa:FPR_29210 or fpr:FP2_02770 or fpra:CG447_11805

7. S-adenosyl-L-methionine:precorrin-4 C11 methyltransferase, EC 2.1.1.133
   Precorrin 4 + S-Adenosyl-L-methionine ⇌ Precorrin 5 + S-Adenosyl-homocysteine + H+  (cytosol)
   Genes: mif:Metin_1179 or fva:FV113G1_14540

8. Precorrin-4 C11-Methyltransferase, EC 2.1.1.133
   Cobalt-precorrin 4 + S-Adenosyl-L-methionine ⇌ Cobalt-precorrin 5 + S-Adenosyl-homocysteine  (cytosol)
   Genes: mif:Metin_1179 or fva:FV113G1_14540

9. S-Adenosyl-L-methionine:precorrin-4 C20-methyltransferase, EC 2.1.1.130
   S-Adenosyl-L-methionine + Precorrin 2 ⇌ Precorrin 3A + S-Adenosyl-homocysteine + H+  (cytosol)
   Genes: ful:C4N20_15060

10. S-adenosyl-L-methionine:cobalt-factor-II C20-methyltransferase, EC 2.1.1.151
   Cobalt-precorrin 2 + S-Adenosyl-L-methionine ⇌ Cobalt-factor III + S-Adenosyl-homocysteine + H+  (cytosol)
   Genes: ful:C4N20_15060

11. S-Adenosyl-L-methionine:precorrin-3B C17-methyltransferase, EC 2.1.1.131
   Precorrin 3B + S-Adenosyl-L-methionine ⇌ Precorrin 4 + S-Adenosyl-homocysteine + 2 H+  (cytosol)
   Genes: ful:C4N20_15045

12. precorrin-3B C17-methyltransferase, EC 2.1.1.131
   Cobalt-precorrin 3 + S-Adenosyl-L-methionine ⇌ Cobalt-precorrin 4 + S-Adenosyl-homocysteine + H+  (cytosol)
   Genes: ful:C4N20_15045

13. Cobalt-Precorrin5A Hydrolase, EC 3.7.1.12
   H2O + Cobalt-precorrin 5 ⇌ H+ + Acetaldehyde + Cobalt-precorrin 5B  (cytosol)
   Genes: fva:FV113G1_14550

14. precorrin-6A reductase, EC 1.3.1.54
   NADPH + 2 H+ + Cobalt-precorrin 6 ⇌ Cobalt-precorrin 6B + NADP  (cytosol)
   Genes: ful:C4N20_15040

15. S-Adenosyl-L-methionine:uroporphyrin-III C-methyltransferase, EC 1.3.1.76
   NAD + Precorrin 2 ⇌ NADH + 2 H+ + Sirohydrochlorin  (cytosol)
   Genes: fva:FV113G1_01260

16. Sirohydrochlorin Ferrochelatase, EC 4.99.1.4
   Sirohydrochlorin + Fe2+ ⇌ Siroheme + 2 H+  (cytosol)
   Genes: fva:FV113G1_01260

17. Anaerobic Cobalt Chelatase, EC 4.99.1.3
   Co2+ + Sirohydrochlorin ⇌ 2 H+ + Cobalt-precorrin 2  (cytosol)
   Genes: kal:KALB_1452 or fva:FV113G1_21380 or vbc:C5Q97_14600

18. Coproporphyrinogen-Iii:S-Adenosyl-L-Methionine Oxidoreductase(Decarboxylating), EC 1.3.98.3, 1.3.99.22
   CoproporphyrinogenIII + 2 S-Adenosyl-L-methionine ⇌ ProtoporphyrinogenIX + 2 5'-Deoxyadenosine + 2 CO2 + 2 L-Methionine  (cytosol)
   Genes: bhk:B4U37_15375 or ful:C4N20_08985 or mpz:Marpi_1579 or fmo:C4N19_07985 or ctc:CTC_02538 or leq:BCB68_02415 or pbq:C3V37_07745

19. CobT, EC 2.4.2.21
   Dimethylbenzimidazole + Nicotinate ribonucleotide ⇌ H+ + Niacin + alpha-Ribazole 5'-phosphate  (cytosol)
   Genes: ful:C4N20_11000

20. alpha-ribazole 5-phosphate phosphatase, EC 3.1.3.73
   alpha-Ribazole 5'-phosphate + H2O → alpha-Ribazole + Phosphate  (cytosol)
   Genes: fva:FV113G1_09760 or lot:AXF11_05670

21. Cobs, EC 2.7.8.26
   Adenosylcobinamide-GDP + alpha-Ribazole ⇌ Calomide + H+ + GMP  (cytosol)
   Genes: fva:FV113G1_09750

22. Atp:Cob(I)Alamin Co-Beta-Adenosyltransferase, EC 2.5.1.17
   Cbl + ATP ⇌ Calomide + Triphosphate  (cytosol)
   Genes: fva:FV113G1_32200 or tto:Thethe_02117 or ful:C4N20_11695

23. ATP:cobinamide Cobeta-adenosyltransferase, EC 2.5.1.17
   Cobinamide + ATP ⇌ Triphosphate + Adenosyl cobinamide  (cytosol)
   Genes: tto:Thethe_02117 or ful:C4N20_11695

24. ATP:cob(I)yrinic acid-a,c-diamide Cobeta-adenosyltransferase, EC 2.5.1.17
   Cob(I)yrinate diamide + ATP ⇌ Adenosyl cobyrinate diamide + Triphosphate  (cytosol)
   Genes: tto:Thethe_02117 or ful:C4N20_11695

25. adenosylcobyric acid synthase (glutamine-hydrolysing), EC 6.3.5.10
   Adenosyl cobyrinate diamide + 4 H2O + 4 ATP + 4 L-Glutamine ⇌ Adenosylcobyric acid + 4 ADP + 4 Phosphate + 4 L-Glutamate + 4 H+  (cytosol)
   Genes: fva:FV113G1_23980 or fva:FV113G1_14450

26. Cobyrinate:L-Glutamine Amido-Ligase (Adp-Forming), EC 6.3.5.11
   2 H2O + 2 ATP + 2 L-Glutamine + Cobyrinate ⇌ 2 ADP + 2 Phosphate + 2 L-Glutamate + 2 H+ + Cob(II)yrinate diamide  (cytosol)
   Genes: fva:FV113G1_14480

27. rxn06887, EC 6.3.5.9
   2 H2O + 2 ATP + 2 L-Glutamine + Hydrogenobyrinate ⇌ 2 ADP + 2 Phosphate + 2 L-Glutamate + 2 H+ + Hydrogenobyrinate diamide  (cytosol)
   Genes: fva:FV113G1_14480

28. Hydrogenobyrinic-Acid-A,C-Diamide:Cobalt Cobalt-Ligase (Adp-Forming), EC 6.6.1.2
   Co2+ + Hydrogenobyrinate diamide + H2O + ATP ⇌ Cob(II)yrinate diamide + ADP + Phosphate + 5 H+  (cytosol)
   Genes: fva:FV113G1_31840 or fva:FV113G1_31930

29. Adenosylcobinamide-Phosphate Synthase, EC 6.3.1.10
   (R)-1-Aminopropan-2-yl phosphate + ATP + Adenosylcobyric acid ⇌ Adenosyl cobinamide phosphate + ADP + Phosphate + H+  (cytosol)
   Genes: thv:ADU37_CDS17790 or ful:C4N20_15095

30. rxn04413, EC 2.7.1.156
   GTP + Adenosyl cobinamide ⇌ GDP + H+ + Adenosyl cobinamide phosphate  (cytosol)
   Genes: fva:FV113G1_09740

31. Adenosyl cobinamide phosphate guanyltransferase, EC 2.7.7.62
   GTP + Adenosyl cobinamide phosphate ⇌ Adenosylcobinamide-GDP + PPi  (cytosol)
   Genes: fva:FV113G1_09740

32. Adenosyl cobinamide kinase, EC 2.7.1.156
   Adenosyl cobinamide + ATP ⇌ Adenosyl cobinamide phosphate + ADP + H+  (cytosol)
   Genes: fva:FV113G1_09740

33. adenosylcobyric acid:(R)-1-aminopropan-2-ol ligase (ADP-forming), EC 6.3.1.10
   1-Aminopropan-2-ol + ATP + Adenosylcobyric acid ⇌ Adenosyl cobinamide + ADP + Phosphate + H+  (cytosol)
   Genes: thv:ADU37_CDS17790 or ful:C4N20_15095

34. adenosylcobinamide amidohydrolase, EC 3.5.1.90
   1-Aminopropan-2-ol + Adenosylcobyric acid ⇌ H2O + Adenosyl cobinamide  (cytosol)
   Genes: fva:FV113G1_31850

35. precorrin-6Y:NADP+ oxidoreductase, EC 1.3.1.54
   Precorrin 6B + NADP ⇌ Precorrin 6A + NADPH + H+  (cytosol)
   Genes: ful:C4N20_15040

36. Magnesium-protoporphyrin IX chelatase, EC 6.6.1.1
   Mg + Protoporphyrin + H2O + ATP ⇌ Mg-protoporphyrin IX + ADP + Phosphate + 3 H+  (cytosol)
   Genes: fva:FV113G1_31820 or ppd:Ppro_2084 or fva:FV113G1_31810 or mka:MK0192

37. precorrin-8X methylmutase, EC 5.4.1.2, 5.4.99.60
   Cobalt-precorrin 8 ⇌ Cobyrinate + H+  (cytosol)
   Genes: ful:C4N20_15080

38. Precorrin 8X 11,12-methylmutase, EC 5.4.1.2, 5.4.99.61
   Precorrin 8 + 3 H+ ⇌ Hydrogenobyrinate  (cytosol)
   Genes: ful:C4N20_15080

39. L-threonine-O-3-phosphate carboxy-lyase, EC 4.1.1.81
   L-Threonine phosphate + H+ → CO2 + (R)-1-Aminopropan-2-yl phosphate  (cytosol)
   Genes: fva:FV113G1_14470